# Nucleotide metabolism - Nitratidesulfovibrio vulgaris Miyazaki F
KEGG pathway dvm01232
Organism: Nitratidesulfovibrio vulgaris Miyazaki F (Prokaryotes > Bacteria > Thermodesulfobacteriota > Nitratidesulfovibrio)
Derived from the reference map by orthology, which does not show that the pathway is active here.
Class: Pathway map

Guanine ribonucleotide biosynthesis, IMP => GDP,GTP (module M00050, complete in this genome):
Step 1: IMP => Xanthosine 5'-phosphate. IMP + NAD+ + H2O <=> Xanthosine 5'-phosphate + NADH + H+ (R01130, EC 1.1.1.205). Catalysed by IMP dehydrogenase: DvMF_3126.
Step 2: Xanthosine 5'-phosphate => GMP. ATP + Xanthosine 5'-phosphate + Ammonia <=> AMP + Diphosphate + GMP (R01230, EC 6.3.5.2). Catalysed by GMP synthase (glutamine-hydrolysing): DvMF_3125. Alternatively: ATP + Xanthosine 5'-phosphate + L-Glutamine + H2O <=> AMP + Diphosphate + GMP + L-Glutamate (R01231, EC 6.3.5.2). Catalysed by GMP synthase (glutamine-hydrolysing): DvMF_3125.
Step 3: GMP <=> GDP. ATP + GMP <=> ADP + GDP (R00332, EC 2.7.4.8). Catalysed by guanylate kinase: DvMF_1138.
Step 4: GDP <=> GTP. ATP + GDP <=> ADP + GTP (R00330, EC 2.7.4.6). Catalysed by nucleoside-diphosphate kinase: DvMF_3160.

Pyrimidine ribonucleotide biosynthesis, UMP => UDP/UTP,CDP/CTP (module M00052, complete in this genome):
Step 1: UMP <=> UDP. ATP + UMP <=> ADP + UDP (R00158, EC 2.7.4.22). Catalysed by uridylate kinase: DvMF_2920.
Step 2: UDP <=> UTP. ATP + UDP <=> ADP + UTP (R00156, EC 2.7.4.6). Catalysed by nucleoside-diphosphate kinase: DvMF_3160.
Step 3: UTP => CTP. ATP + UTP + Ammonia <=> ADP + Orthophosphate + CTP (R00571, EC 6.3.4.2). Catalysed by CTP synthase: DvMF_0433. Alternatively: ATP + UTP + L-Glutamine + H2O <=> ADP + Orthophosphate + CTP + L-Glutamate (R00573, EC 6.3.4.2). Catalysed by CTP synthase: DvMF_0433.
Step 4: CTP <=> CDP. ATP + CDP <=> ADP + CTP (R00570, EC 2.7.4.6). Catalysed by nucleoside-diphosphate kinase: DvMF_3160.

Adenine ribonucleotide biosynthesis, IMP => ADP,ATP (module M00049, complete in this genome):
Step 1: IMP => N6-(1,2-Dicarboxyethyl)-AMP. GTP + IMP + L-Aspartate <=> GDP + Orthophosphate + N6-(1,2-Dicarboxyethyl)-AMP (R01135, EC 6.3.4.4). Catalysed by adenylosuccinate synthase: DvMF_1939.
Step 2: N6-(1,2-Dicarboxyethyl)-AMP => AMP. N6-(1,2-Dicarboxyethyl)-AMP <=> Fumarate + AMP (R01083, EC 4.3.2.2). Catalysed by adenylosuccinate lyase: DvMF_1468.
Step 3: AMP <=> ADP. ATP + AMP <=> 2 ADP (R00127, EC 2.7.4.3). Catalysed by adenylate kinase: DvMF_0293.
Step 4: ADP <=> ATP. ATP + NDP <=> ADP + Nucleoside triphosphate (R00331, EC 2.7.4.6). Catalysed by nucleoside-diphosphate kinase: DvMF_3160.

Deoxyribonucleotide biosynthesis, ADP/GDP/CDP/UDP => dATP/dGTP/dCTP/dUTP (module M00053, partly present):
Step 1: ADP => dADP. dADP + Thioredoxin disulfide + H2O <=> Thioredoxin + ADP (R02017, EC 1.17.4.1). Catalysed by ribonucleoside-diphosphate reductase alpha chain: DvMF_2031.
Step 2: dADP <=> dATP. ATP + dADP <=> ADP + dATP (R01137, EC 2.7.4.6). Catalysed by nucleoside-diphosphate kinase: DvMF_3160.
Step 3: New starting compound: GDP => dGDP. dGDP + Thioredoxin disulfide + H2O <=> GDP + Thioredoxin (R02019, EC 1.17.4.1). Catalysed by ribonucleoside-diphosphate reductase alpha chain: DvMF_2031.
Step 4: dGDP <=> dGTP. ATP + dGDP <=> ADP + dGTP (R01857, EC 2.7.4.6). Catalysed by nucleoside-diphosphate kinase: DvMF_3160.
Step 5: New starting compound: CDP => dCDP. dCDP + Thioredoxin disulfide + H2O <=> Thioredoxin + CDP (R02024, EC 1.17.4.1). Catalysed by ribonucleoside-diphosphate reductase alpha chain: DvMF_2031.
Step 6: dCDP <=> dCTP. ATP + dCDP <=> ADP + dCTP (R02326, EC 2.7.4.6). Catalysed by nucleoside-diphosphate kinase: DvMF_3160.
Step 7: New starting compound: UDP <=> dUDP. dUDP + Thioredoxin disulfide + H2O <=> Thioredoxin + UDP (R02018, EC 1.17.4.1). Catalysed by ribonucleoside-diphosphate reductase alpha chain: DvMF_2031.
Step 8: dUDP <=> dUTP. ATP + dUDP <=> ADP + dUTP (R02331, EC 2.7.4.6). Catalysed by nucleoside-diphosphate kinase: DvMF_3160.

Pyrimidine deoxyribonucleotide biosynthesis, UDP => dTTP (module M00938, partly present):
Step 1: UDP <=> dUDP. Reaction R02018 (DvMF_2031), as in step 7 of module M00053.
Step 2: dUDP <=> dUTP. Reaction R02331 (DvMF_3160), as in step 8 of module M00053.
Step 3: dUTP => dUMP. dUTP + H2O <=> dUMP + Diphosphate (R02100, EC 3.6.1.23). Catalysed by dUTP diphosphatase: DvMF_3148.
Step 4: dUMP => dTMP. 5,10-Methylenetetrahydrofolate + dUMP + NADPH + H+ <=> Tetrahydrofolate + dTMP + NADP+ (R06613, EC 2.1.1.148). Catalysed by thymidylate synthase (FAD): DvMF_3206.
Step 5: dTMP => dTDP. ATP + dTMP <=> ADP + dTDP (R02094, EC 2.7.4.9). Catalysed by dTMP kinase: DvMF_0023.
Step 6: dTDP <=> dTTP. ATP + dTDP <=> ADP + dTTP (R02093, EC 2.7.4.6). Catalysed by nucleoside-diphosphate kinase: DvMF_3160.

Adenine ribonucleotide degradation, AMP => Urate (module M00958, partly present):
Step 1: AMP => IMP. Reaction R00181. No gene is listed for this step.
Step 2: IMP => Inosine. IMP + H2O <=> Inosine + Orthophosphate (R01126, EC 3.1.3.5). Catalysed by 5'/3'-nucleotidase: DvMF_0021, DvMF_2962.
Step 3: From the substrate of step 1: AMP => Adenosine. AMP + H2O <=> Adenosine + Orthophosphate (R00183, EC 3.1.3.5). Catalysed by 5'/3'-nucleotidase: DvMF_0021, DvMF_2962.
Step 4: Adenosine => Inosine. Adenosine + H2O <=> Inosine + Ammonia (R01560, EC 3.5.4.4). Catalysed by purine-nucleoside/S-methyl-5'-thioadenosine phosphorylase / adenosine deaminase: DvMF_2317.
Step 5: Inosine <=> Hypoxanthine. Inosine + Orthophosphate <=> Hypoxanthine + alpha-D-Ribose 1-phosphate (R01863, EC 2.4.2.1). Catalysed by purine-nucleoside phosphorylase: DvMF_0821; purine-nucleoside/S-methyl-5'-thioadenosine phosphorylase / adenosine deaminase: DvMF_2317.
Step 6: Hypoxanthine => Xanthine. Reaction R01768 or R01769. No gene is listed for this step.
Step 7: Xanthine => Urate. Reaction R02103 or R02107. No gene is listed for this step.

Guanine ribonucleotide degradation, GMP => Urate (module M00959, partly present):
Step 1: GMP => Guanosine. GMP + H2O <=> Guanosine + Orthophosphate (R01227, EC 3.1.3.5). Catalysed by 5'/3'-nucleotidase: DvMF_0021, DvMF_2962.
Step 2: Guanosine <=> Guanine. Guanosine + Orthophosphate <=> Guanine + alpha-D-Ribose 1-phosphate (R02147, EC 2.4.2.1). Catalysed by purine-nucleoside phosphorylase: DvMF_0821; purine-nucleoside/S-methyl-5'-thioadenosine phosphorylase / adenosine deaminase: DvMF_2317.
Step 3: Guanine => Xanthine. Reaction R01676. No gene is listed for this step.
Step 4: Xanthine => Urate. Reaction R02103 or R02107. No gene is listed for this step.

Further reactions:
- Hypoxanthine => IMP. IMP + Diphosphate <=> Hypoxanthine + 5-Phospho-alpha-D-ribose 1-diphosphate (R01132, EC 2.4.2.8). Catalysed by hypoxanthine phosphoribosyltransferase: DvMF_0473.
- dGMP => Deoxyguanosine. dGMP + H2O <=> Deoxyguanosine + Orthophosphate (R01968, EC 3.1.3.5). Catalysed by 5'/3'-nucleotidase: DvMF_0021, DvMF_2962.
- Deoxyguanosine <=> Guanine. Deoxyguanosine + Orthophosphate <=> Guanine + 2-Deoxy-D-ribose 1-phosphate (R01969, EC 2.4.2.1). Catalysed by purine-nucleoside phosphorylase: DvMF_0821.
- Guanine => GMP. GMP + Diphosphate <=> Guanine + 5-Phospho-alpha-D-ribose 1-diphosphate (R01229, EC 2.4.2.22, 2.4.2.8). Catalysed by hypoxanthine phosphoribosyltransferase: DvMF_0473; xanthine phosphoribosyltransferase: DvMF_3025.
- dGMP <=> dGDP. ATP + dGMP <=> ADP + dGDP (R02090, EC 2.7.4.8). Catalysed by guanylate kinase: DvMF_1138.
- Uracil => UMP. UMP + Diphosphate <=> Uracil + 5-Phospho-alpha-D-ribose 1-diphosphate (R00966, EC 2.4.2.9). Catalysed by uracil phosphoribosyltransferase: DvMF_0911; pyrimidine operon attenuation protein / uracil phosphoribosyltransferase: DvMF_0160.
- UMP => Uridine. UMP + H2O <=> Uridine + Orthophosphate (R00963, EC 3.1.3.5). Catalysed by 5'/3'-nucleotidase: DvMF_0021, DvMF_2962.
- CMP => Cytidine. CMP + H2O <=> Cytidine + Orthophosphate (R00511, EC 3.1.3.5). Catalysed by 5'/3'-nucleotidase: DvMF_0021, DvMF_2962.
- CMP <=> CDP. ATP + CMP <=> ADP + CDP (R00512, EC 2.7.4.25). Catalysed by CMP/dCMP kinase: DvMF_0909.
- dCMP => dUMP. dCMP + H2O <=> dUMP + Ammonia (R01663, EC 3.5.4.12). Catalysed by dCMP deaminase: DvMF_3096.
- dUMP => dUDP. ATP + dUMP <=> ADP + dUDP (R02098, EC 2.7.4.9). Catalysed by dTMP kinase: DvMF_0023.
- dUMP => Deoxyuridine. dUMP + H2O <=> Deoxyuridine + Orthophosphate (R02102, EC 3.1.3.5). Catalysed by 5'/3'-nucleotidase: DvMF_0021, DvMF_2962.
- dCMP => Deoxycytidine. dCMP + H2O <=> Deoxycytidine + Orthophosphate (R01664, EC 3.1.3.5). Catalysed by 5'/3'-nucleotidase: DvMF_0021, DvMF_2962.
- dCMP <=> dCDP. ATP + dCMP <=> ADP + dCDP (R01665, EC 2.7.4.25). Catalysed by CMP/dCMP kinase: DvMF_0909.
- dTMP => Thymidine. dTMP + H2O <=> Thymidine + Orthophosphate (R01569, EC 3.1.3.5). Catalysed by 5'/3'-nucleotidase: DvMF_0021, DvMF_2962.
- dTTP => dTMP. dTTP + H2O <=> dTMP + Diphosphate (R11323, EC 3.6.1.9, 3.6.1.-). Catalysed by nucleoside triphosphate diphosphatase: DvMF_3078; nucleoside triphosphate pyrophosphatase: DvMF_2587.
- Adenosine <=> AMP. ATP + Adenosine <=> ADP + AMP (R00185, EC 2.7.1.20). Catalysed by adenosine kinase: DvMF_2935.
- Adenosine <=> Adenine. Adenosine + Orthophosphate <=> Adenine + alpha-D-Ribose 1-phosphate (R01561, EC 2.4.2.1). Catalysed by purine-nucleoside phosphorylase: DvMF_0821; purine-nucleoside/S-methyl-5'-thioadenosine phosphorylase / adenosine deaminase: DvMF_2317.
- Xanthine => Xanthosine 5'-phosphate. Xanthosine 5'-phosphate + Diphosphate <=> Xanthine + 5-Phospho-alpha-D-ribose 1-diphosphate (R02142, EC 2.4.2.22, 2.4.2.8). Catalysed by hypoxanthine phosphoribosyltransferase: DvMF_0473; xanthine phosphoribosyltransferase: DvMF_3025.
- Xanthosine 5'-phosphate => Xanthosine. Xanthosine 5'-phosphate + H2O <=> Xanthosine + Orthophosphate (R02719, EC 3.1.3.5). Catalysed by 5'/3'-nucleotidase: DvMF_0021, DvMF_2962.
- Xanthosine <=> Xanthine. Xanthosine + Orthophosphate <=> Xanthine + alpha-D-Ribose 1-phosphate (R02297, EC 2.4.2.1). Catalysed by purine-nucleoside phosphorylase: DvMF_0821.
- ATP => AMP. ATP + H2O <=> AMP + Diphosphate (R00087, EC 3.6.1.9). Catalysed by nucleoside triphosphate diphosphatase: DvMF_3078.
- ATP => dATP. ATP + Formate <=> dATP + CO2 + H2O (R11634, EC 1.1.98.6). Catalysed by ribonucleoside-triphosphate reductase (formate): DvMF_1473, DvMF_1819.
- GTP => GMP. GTP + H2O <=> GMP + Diphosphate (R00426, EC 3.6.1.9). Catalysed by nucleoside triphosphate diphosphatase: DvMF_3078.
- GTP => dGTP. GTP + Formate <=> dGTP + CO2 + H2O (R11633, EC 1.1.98.6). Catalysed by ribonucleoside-triphosphate reductase (formate): DvMF_1473, DvMF_1819.
- UTP => UMP. UTP + H2O <=> UMP + Diphosphate (R00662, EC 3.6.1.9, 3.6.1.-). Catalysed by nucleoside triphosphate diphosphatase: DvMF_3078; nucleoside triphosphate pyrophosphatase: DvMF_2587.
- UTP => dUTP. UTP + Formate <=> dUTP + CO2 + H2O (R11635, EC 1.1.98.6). Catalysed by ribonucleoside-triphosphate reductase (formate): DvMF_1473, DvMF_1819.
- CTP => CMP. CTP + H2O <=> CMP + Diphosphate (R00515, EC 3.6.1.9, 3.6.1.-). Catalysed by nucleoside triphosphate diphosphatase: DvMF_3078; nucleoside triphosphate pyrophosphatase: DvMF_2587.
- CTP => dCTP. CTP + Formate <=> dCTP + CO2 + H2O (R11636, EC 1.1.98.6). Catalysed by ribonucleoside-triphosphate reductase (formate): DvMF_1473, DvMF_1819.
- XTP => Xanthosine 5'-phosphate. XTP + H2O <=> Xanthosine 5'-phosphate + Diphosphate (R02720, EC 3.6.1.66). Catalysed by XTP/dITP diphosphohydrolase: DvMF_1699.
- dIDP <=> dITP. ATP + dIDP <=> ADP + dITP (R03530, EC 2.7.4.6). Catalysed by nucleoside-diphosphate kinase: DvMF_3160.
- dITP => 2'-Deoxyinosine 5'-phosphate. dITP + H2O <=> 2'-Deoxyinosine 5'-phosphate + Diphosphate (R03531, EC 3.6.1.66). Catalysed by XTP/dITP diphosphohydrolase: DvMF_1699.
- 2'-Deoxyinosine 5'-phosphate => Deoxyinosine. 2'-Deoxyinosine 5'-phosphate + H2O <=> Deoxyinosine + Orthophosphate (R12958, EC 3.1.3.5). Catalysed by 5'/3'-nucleotidase: DvMF_0021, DvMF_2962.
- Deoxyinosine <=> Hypoxanthine. Deoxyinosine + Orthophosphate <=> Hypoxanthine + 2-Deoxy-D-ribose 1-phosphate (R02748, EC 2.4.2.1). Catalysed by purine-nucleoside phosphorylase: DvMF_0821.
- IDP <=> ITP. ATP + IDP <=> ADP + ITP (R00722, EC 2.7.4.6). Catalysed by nucleoside-diphosphate kinase: DvMF_3160.
- dAMP <=> dADP. ATP + dAMP <=> ADP + dADP (R01547, EC 2.7.4.3). Catalysed by adenylate kinase: DvMF_0293.
- dAMP => Deoxyadenosine. dAMP + H2O <=> Deoxyadenosine + Orthophosphate (R02088, EC 3.1.3.5). Catalysed by 5'/3'-nucleotidase: DvMF_0021, DvMF_2962.
- Deoxyadenosine <=> Adenine. Deoxyadenosine + Orthophosphate <=> Adenine + 2-Deoxy-D-ribose 1-phosphate (R02557, EC 2.4.2.1). Catalysed by purine-nucleoside phosphorylase: DvMF_0821.

Modules complete in this genome:
- Adenine ribonucleotide biosynthesis, IMP => ADP,ATP (M00049)
- Guanine ribonucleotide biosynthesis, IMP => GDP,GTP (M00050)
- Pyrimidine ribonucleotide biosynthesis, UMP => UDP/UTP,CDP/CTP (M00052)
